One subsystem of SRR9220107.asm1 (Gibbons-Lab/2021_microbiome_course_data), a genome-scale metabolic model of an organism or community that the file does not name: 141 reactions and 16 genes.
The model file names no subsystems; reactions are grouped by the subsystem or pathway that their identifiers have in BiGG, VMH, KEGG or MetaCyc, so a group may be only a fragment of its pathway.

1. 3R 3 Hydroxypentanoyl CoA reductase
   3-Hydroxypentoyl-CoA + NADP+ -> 3 Oxopentanoyl CoA + H+ + NADPH  (cytosol)
   Genes: k141_60_91

2. 3 Oxopentanoyl CoA thiolase
   3 Oxopentanoyl CoA + CoA -> Acetyl-CoA + Propanoyl-CoA  (cytosol)
   Genes: k141_60_90

3. Fatty acid synthase  n C80   lumped reaction, EC 2.3.1.85
   Acetyl-CoA + 8 H+ + 3 Malonyl CoA + 6 NADPH -> 3 CO2 + 4 CoA + 2 H2O + 6 NADP+ + Octanoate (n-C8:0)  (cytosol)
   Genes: k141_13_22 and k141_253_27

4. Fatty acid synthase  n C100, EC 2.3.1.85
   3 H+ + Malonyl CoA + 2 NADPH + Octanoate (n-C8:0) -> CO2 + CoA + Decanoate (n-C10:0) + H2O + 2 NADP+  (cytosol)
   Genes: k141_13_22 and k141_253_27

5. Fatty acid synthase  n C120, EC 2.3.1.85
   Decanoate (n-C10:0) + 3 H+ + Malonyl CoA + 2 NADPH -> CO2 + CoA + Dodecanoate (n-C12:0) + H2O + 2 NADP+  (cytosol)
   Genes: k141_13_22 and k141_253_27

6. Fatty acid synthase  n C140, EC 2.3.1.85
   Dodecanoate (n-C12:0) + 3 H+ + Malonyl CoA + 2 NADPH -> CO2 + CoA + H2O + 2 NADP+ + Tetradecanoate (n-C14:0)  (cytosol)
   Genes: k141_200_53 or (k141_13_22 and k141_253_27)

7. Fatty acid oxidation (tetradecanoate)
   ATP + 7 CoA + 6 FAD + 6 H2O + 6 NAD+ + Tetradecanoate (n-C14:0) -> 7 Acetyl-CoA + AMP + 6 FADH2 + 6 H+ + 6 NADH + Diphosphate  (cytosol)
   Genes: k141_35_1 and k141_99_157

8. Fatty acid synthase  n C160, EC 2.3.1.85
   3 H+ + Malonyl CoA + 2 NADPH + Tetradecanoate (n-C14:0) -> CO2 + CoA + H2O + Hexadecanoate (n-C16:0) + 2 NADP+  (cytosol)
   Genes: k141_13_22 and k141_253_27

9. Fatty acid oxidation (n-C16:0)
   ATP + 8 CoA + 7 FAD + 7 H2O + Hexadecanoate (n-C16:0) + 7 NAD+ -> 8 Acetyl-CoA + AMP + 7 FADH2 + 7 H+ + 7 NADH + Diphosphate  (cytosol)
   Genes: k141_35_1 and k141_99_157

10. Fatty acid synthase  n C180, EC 2.3.1.85
   3 H+ + Hexadecanoate (n-C16:0) + Malonyl CoA + 2 NADPH -> CO2 + CoA + H2O + 2 NADP+ + Octadecanoate (n-C18:0)  (cytosol)
   Genes: k141_13_22 and k141_253_27

11. Fatty acid oxidation (octadecanoate)
   ATP + 9 CoA + 8 FAD + 8 H2O + 8 NAD+ + Octadecanoate (n-C18:0) -> 9 Acetyl-CoA + AMP + 8 FADH2 + 8 H+ + 8 NADH + Diphosphate  (cytosol)
   Genes: k141_35_1 and k141_99_157

12. Fatty acid synthase  n C181
   4 H+ + Hexadecanoate (n-C16:0) + Malonyl CoA + 3 NADPH + O2 -> CO2 + CoA + 3 H2O + 3 NADP+ + Octadecenoate (n-C18:1)  (cytosol)
   Genes: k141_13_22 and k141_253_27

13. FAO10
   ATP + 9 CoA + 7 FAD + 8 H2O + 8 NAD+ + Octadecenoate (n-C18:1) -> 9 Acetyl-CoA + AMP + 7 FADH2 + 8 H+ + 8 NADH + Diphosphate  (cytosol)
   Genes: k141_35_1 and k141_99_157

14. Fatty acid synthase  n C161
   4 H+ + Malonyl CoA + 3 NADPH + O2 + Tetradecanoate (n-C14:0) -> CO2 + CoA + 3 H2O + Hexadecenoate (n-C16:1) + 3 NADP+  (cytosol)
   Genes: k141_13_22 and k141_253_27

15. FAO11
   ATP + 8 CoA + 6 FAD + 7 H2O + Hexadecenoate (n-C16:1) + 7 NAD+ -> 8 Acetyl-CoA + AMP + 6 FADH2 + 7 H+ + 7 NADH + Diphosphate  (cytosol)
   Genes: k141_35_1 and k141_99_157

16. Long-Chain-Fatty-Acid Coenzyme A Ligase
   ATP + CoA + Dodecanoate (n-C12:0) -> AMP + Dodecanoyl-CoA (n-C12:0CoA) + Diphosphate  (cytosol)
   Genes: k141_134_3 or k141_13_17 or k141_165_22 or k141_48_112

17. Acyl CoA dehydrogenase  acyl CoA dehydrogenase  oleicyl CoA   C181d9
   FAD + Octadecenoyl-CoA (n-C18:1CoA) <-> FADH2 + Trans cis octadeca 2 9 dienoyl CoA  (cytosol)
   Genes: k141_218_80

18. 3 hydroxyacyl CoA dehydratase  3 hydroxy  9Z  octadecenyl CoA
   S 3 hydroxy 9Z octadecenyl CoA <-> H2O + Trans cis octadeca 2 9 dienoyl CoA  (cytosol)
   Genes: k141_267_75 or k141_60_91

19. 3 hydroxyacyl CoA dehydratase  3 hydroxy  11Z  octadecenyl CoA
   3 hydroxy 11Z octadecenyl CoA <-> H2O + Trans cis octadeca 2 11 dienoyl CoA  (cytosol)
   Genes: k141_267_75 or k141_60_91

20. Acyl CoA dehydrogenase  vaccenyl CoA
   FAD + Vaccenyl coenzyme A <-> FADH2 + Trans cis octadeca 2 11 dienoyl CoA  (cytosol)
   Genes: k141_218_80

21. 3 hydroxyacyl CoA dehydratase  3 hydroxy  9Z  hexadecenyl CoA
   S 3 hydroxy 9Z hexadecenyl CoA <-> H2O + (E)-hexadec-2-enoyl-CoA  (cytosol)
   Genes: k141_267_75 or k141_60_91

22. Acyl CoA dehydrogenase  cis hexadec 9 enoyl CoA
   FAD + Hexadecenoyl-CoA (n-C16:1CoA) <-> FADH2 + (E)-hexadec-2-enoyl-CoA  (cytosol)
   Genes: k141_218_80

23. 3 hydroxyacyl CoA dehydratase  3 hydroxy  7Z  tetradecenyl CoA
   S 3 hydroxy 7Z tetradecenyl CoA <-> H2O + Trans cis tetradeca 2 7 dienoyl CoA  (cytosol)
   Genes: k141_267_75 or k141_60_91

24. Acyl CoA dehydrogenase  cis tetradec 7 enoyl CoA
   FAD + Tetradecenoyl-CoA (n-C14:1CoA) <-> FADH2 + Trans cis tetradeca 2 7 dienoyl CoA  (cytosol)
   Genes: k141_218_80

25. 3 hydroxyacyl CoA dehydratase  3 hydroxy  5Z  dodedecenyl CoA
   S 3 hydroxy 5Z dodedecenyl CoA <-> Trans cis dodedeca 2 5 dienoyl CoA + H2O  (cytosol)
   Genes: k141_267_75 or k141_60_91

26. Acyl CoA dehydrogenase  cis dodedec 5 enoyl CoA  C121d5
   Cis dodedec 5 enoyl CoA + FAD + H+ <-> Trans cis dodedeca 2 5 dienoyl CoA + FADH2  (cytosol)
   Genes: k141_218_80

27. 3 hydroxyacyl CoA dehydratase  3 hydroxy  7Z  hexadecenyl CoA
   S 3 hydroxy 7Z hexadecenyl CoA <-> H2O + Trans cis hexadeca 2 7 dienoyl CoA  (cytosol)
   Genes: k141_267_75 or k141_60_91

28. Acyl CoA dehydrogenase  cis hexadec 7 enoyl CoA
   FAD + Cis hexadec 7 enoyl CoA <-> FADH2 + Trans cis hexadeca 2 7 dienoyl CoA  (cytosol)
   Genes: k141_218_80

29. 3 hydroxyacyl CoA dehydratase  3 hydroxy  5Z  tetradecenyl CoA
   3-hydroxy-(5Z)-dodecenoyl-CoA <-> H2O + Trans cis tetradeca 2 5 dienoyl CoA  (cytosol)
   Genes: k141_267_75 or k141_60_91

30. Acyl CoA dehydrogenase  cis tetradec 5 enoyl CoA
   FAD + Cis tetradec 5 enoyl CoATetradecenoyl CoA n C141d5CoA <-> FADH2 + Trans cis tetradeca 2 5 dienoyl CoA  (cytosol)
   Genes: k141_218_80

31. 3 hydroxyacyl CoA dehydratase  3 hydroxy  6Z  octadecenyl CoA
   S 3 hydroxy 6Z octadecenyl CoA <-> H2O + Trans cis octadeca 2 6 dienoyl CoA  (cytosol)
   Genes: k141_267_75 or k141_60_91

32. Acyl CoA dehydrogenase  petroselenyl CoA
   FAD + Petroselenic coenzyme A + 2 H+ <-> FADH2 + Trans cis octadeca 2 6 dienoyl CoA  (cytosol)
   Genes: k141_218_80

33. 3 hydroxyacyl CoA dehydratase  3 hydroxy  4Z  hexadecenyl CoA
   S 3 hydroxy 4Z hexadecenyl CoA <-> H2O + Trans cis hexadeca 2 4 dienoyl CoA  (cytosol)
   Genes: k141_267_75 or k141_60_91

34. Acyl CoA dehydrogenase  cis hexadec 4 enoyl CoA
   FAD + Cis hexadec 4 enoyl CoA + H+ <-> FADH2 + Trans cis hexadeca 2 4 dienoyl CoA  (cytosol)
   Genes: k141_218_80

35. 3 hydroxyacyl CoA dehydratase  3 hydroxy  9Z 12Z  octadec dienyl CoA
   S 3 hydroxy 9Z 12Z octadecedienyl CoA <-> H2O + Trans cis cis octadeca 2 9 12 trienoyl CoA  (cytosol)
   Genes: k141_267_75 or k141_60_91

36. Acyl CoA dehydrogenase  linoleic coenzyme A
   FAD + Linoleic coenzyme A <-> FADH2 + Trans cis cis octadeca 2 9 12 trienoyl CoA + 2 H+  (cytosol)
   Genes: k141_218_80

37. 3 hydroxyacyl CoA dehydratase  3 hydroxy  7Z 10Z  hexadec dienyl CoA
   3-hydroxy-(7Z,10Z)-hexadecadienoyl-CoA <-> H2O + Trans cis cis hexadeca 2 7 10 trienoyl CoA  (cytosol)
   Genes: k141_267_75 or k141_60_91

38. Acyl CoA dehydrogenase  cis cis hexadec 7 10 dienoyl CoA
   FAD + Cis cis hexadec 7 10 dienoyl CoA <-> FADH2 + Trans cis cis hexadeca 2 7 10 trienoyl CoA  (cytosol)
   Genes: k141_218_80

39. 3 hydroxyacyl CoA dehydratase  3 hydroxy  5Z 8Z  tetradec dienyl CoA
   S 3 hydroxy 5Z 8Z tetradecedienyl CoA <-> H2O + Trans cis cis tetradec 2 5 8 trienoyl CoA  (cytosol)
   Genes: k141_267_75 or k141_60_91

40. Acyl CoA dehydrogenase  cis cis tetradec 5 8 dienoyl CoA
   FAD + Cis cis tetradec 5 8 dienoyl CoA <-> FADH2 + Trans cis cis tetradec 2 5 8 trienoyl CoA  (cytosol)
   Genes: k141_218_80

41. 3 hydroxyacyl CoA dehydratase  3 hydroxy  6Z  dodedecenyl CoA
   S 3 hydroxy 6Z dodedecenyl CoA <-> Trans cis dodedec 2 6 dienoyl CoA + H2O  (cytosol)
   Genes: k141_267_75 or k141_60_91

42. 3 hydroxyacyl CoA dehydratase  3 hydroxy  4Z  decenyl CoA
   3 Hydroxy 4Z decenoyl CoA <-> 2 trans 4 cis decadienoyl CoA + H2O  (cytosol)
   Genes: k141_267_75 or k141_60_91

43. 2 4 dienoyl CoA reductase
   2 trans 4 cis decadienoyl CoA + H+ + NADPH -> Trans-Dec-2-enoyl-CoA + NADP+  (cytosol)
   Genes: k141_215_16

44. Acyl CoA dehydrogenase  4 cis decenoyl CoA
   4 cis decenoyl CoA + FAD + 2 H+ <-> 2 trans 4 cis decadienoyl CoA + FADH2  (cytosol)
   Genes: k141_218_80

45. Fatty acid  CoA ligase  tetradecenoate, EC 6.2.1.3
   ATP + CoA + Tetradecenoate (n-C14:1) -> AMP + Diphosphate + Tetradecenoyl-CoA (n-C14:1CoA)  (cytosol)
   Genes: k141_134_3 or k141_13_17 or k141_165_22 or k141_48_112

46. Fatty acid CoA ligase  octadecenoate transport via vectoral Co A coupling
   ATP [cytosol] + CoA [cytosol] + H+ [periplasm] + Vaccenic acid [periplasm] -> AMP [cytosol] + H+ [cytosol] + Diphosphate [cytosol] + Vaccenyl coenzyme A [cytosol]
   Genes: k141_48_112

47. Palmitoyl Coenzyme A Hydrolase
   H2O + Vaccenyl coenzyme A -> CoA + H+ + Vaccenic acid  (cytosol)
   Genes: k141_227_27

48. Fatty acid CoA ligase  petroselenic acid transport via vectoral Co A coupling
   ATP [cytosol] + CoA [cytosol] + H+ [periplasm] + Petroselaidic acid [periplasm] -> AMP [cytosol] + H+ [cytosol] + Diphosphate [cytosol] + Petroselenic coenzyme A [cytosol]
   Genes: k141_48_112

49. Fatty acid CoA ligase  linoleic acid transport via vectoral Co A coupling
   ATP [cytosol] + CoA [cytosol] + H+ [periplasm] + Linoleic acid (all cis C18:2) n-6 [periplasm] -> AMP [cytosol] + H+ [cytosol] + Linoleic coenzyme A [cytosol] + Diphosphate [cytosol]
   Genes: k141_48_112

50. Linoleoyl-CoA hydrolase (18:2(9Z,12Z)), EC 3.1.2.2
   H2O + Linoleic coenzyme A -> CoA + H+ + Linoleic acid (all cis C18:2) n-6  (cytosol)
   Genes: k141_227_27

51. Fatty acid  CoA ligase  hexanoate
   ATP + CoA + Hexanoate (n-C6:0) -> AMP + Hexanoyl-CoA (n-C6:0CoA) + Diphosphate  (cytosol)
   Genes: k141_48_112

52. Fatty acid  CoA ligase  heptanoate transport via vectoral Co A coupling
   ATP [cytosol] + CoA [cytosol] + H+ [periplasm] + Heptanoate [periplasm] -> AMP [cytosol] + H+ [cytosol] + Heptanoyl-COA [cytosol] + Diphosphate [cytosol]
   Genes: k141_48_112

53. Acyl CoA dehydrogenase  heptanoyl CoA
   FAD + Heptanoyl-COA + 2 H+ <-> FADH2 + Hep 2 enoyl CoA  (cytosol)
   Genes: k141_218_80

54. 3 hydroxyacyl CoA dehydratase  3 hydroxyheptanoyl CoA
   H2O + Hep 2 enoyl CoA <-> 3 Hydroxyheptanoyl CoA  (cytosol)
   Genes: k141_267_75 or k141_60_91

55. 3 hydroxyacyl CoA dehydrogenase   3 oxoheptaryl CoA
   3 Hydroxyheptanoyl CoA + NAD+ -> 3 oxoheptanoyl CoA + H+ + NADH  (cytosol)
   Genes: k141_60_91

56. Acetyl CoA C acyltransferase  3 oxoheptaryl CoA
   3 oxoheptanoyl CoA + CoA -> Acetyl-CoA + Pentanoyl-CoA  (cytosol)
   Genes: k141_60_90 or k141_99_34

57. Fatty acid CoA thioesterase  pentanoate
   H2O + Pentanoyl-CoA -> CoA + H+ + Pentanoate  (cytosol)
   Genes: k141_227_27

58. Fatty acid  CoA ligase  pentanoate
   ATP + CoA + Pentanoate -> AMP + Diphosphate + Pentanoyl-CoA  (cytosol)
   Genes: k141_48_112

59. Fatty acid CoA thioesterase  heptanoate
   H2O + Heptanoyl-COA -> CoA + H+ + Heptanoate  (cytosol)
   Genes: k141_227_27

60. Acyl-CoA synthetase (7:0)
   ATP + CoA + Heptanoate -> AMP + Heptanoyl-COA + Diphosphate  (cytosol)
   Genes: k141_48_112

61. Fatty acid  CoA ligase  nonanoic acid transport via vectoral Co A coupling
   ATP [cytosol] + CoA [cytosol] + H+ [periplasm] + Nonanoate [periplasm] -> AMP [cytosol] + H+ [cytosol] + Nonanoyl CoA [cytosol] + Diphosphate [cytosol]
   Genes: k141_48_112

62. Acyl CoA dehydrogenase  nonanoyl CoA
   FAD + Nonanoyl CoA <-> FADH2 + Nona 2 enoyl CoA + 2 H+  (cytosol)
   Genes: k141_218_80

63. 3 hydroxyacyl CoA dehydratase  3 hydroxynonanoyl CoA
   H2O + Nona 2 enoyl CoA <-> 3 Hydroxynonanoyl CoA  (cytosol)
   Genes: k141_267_75 or k141_60_91

64. 3 hydroxyacyl CoA dehydrogenase  3 oxononaryl CoA
   3 Hydroxynonanoyl CoA + NAD+ -> 3 Oxononanoyl CoA + H+ + NADH  (cytosol)
   Genes: k141_60_91

65. Acetyl CoA C acyltransferase  3 oxononaryl CoA
   3 Oxononanoyl CoA + CoA -> Acetyl-CoA + Heptanoyl-COA  (cytosol)
   Genes: k141_60_90 or k141_99_34

66. Fatty acid CoA thioesterase  nonanoate
   H2O + Nonanoyl CoA -> CoA + H+ + Nonanoate  (cytosol)
   Genes: k141_227_27

67. Fatty acid  CoA ligase  nonanoic acid
   ATP + CoA + Nonanoate -> AMP + Nonanoyl CoA + Diphosphate  (cytosol)
   Genes: k141_48_112

68. Fatty acid  CoA ligase  Phenyl decanoate transport via vectoral Co A coupling
   ATP [cytosol] + CoA [cytosol] + H+ [periplasm] + 10 Phenyldecanoic acid [periplasm] -> AMP [cytosol] + H+ [cytosol] + Phenyl Decanoyl CoA Phe C100CoA [cytosol] + Diphosphate [cytosol]
   Genes: k141_48_112

69. Acyl CoA dehydrogenase  Phenyldecanoyl CoA
   FAD + Phenyl Decanoyl CoA Phe C100CoA + 2 H+ <-> FADH2 + Phenyl deca 2 enoyl CoA  (cytosol)
   Genes: k141_218_80

70. 3 hydroxyacyl CoA dehydratase  3 hydroxyphenyldecanoyl CoA
   H2O + Phenyl deca 2 enoyl CoA <-> 3 Hydroxyphenyldecanoyl CoA  (cytosol)
   Genes: k141_267_75 or k141_60_91

71. 3 hydroxyacyl CoA dehydrogenase  3 oxophenydecanoyl CoA
   3 Hydroxyphenyldecanoyl CoA + NAD+ -> 3 Oxophenyldecanoyl CoA + H+ + NADH  (cytosol)
   Genes: k141_60_91

72. Acetyl CoA C acyltransferase  3 oxophenyldecanoyl CoA
   3 Oxophenyldecanoyl CoA + CoA -> Acetyl-CoA + Phenyl Octanoyl CoA Phe C80CoA  (cytosol)
   Genes: k141_60_90

73. Acyl CoA dehydrogenase  Phenyloctanoyl CoA
   FAD + Phenyl Octanoyl CoA Phe C80CoA + 2 H+ <-> FADH2 + Phenyl octa 2 enoyl CoA  (cytosol)
   Genes: k141_218_80

74. 3 hydroxyacyl CoA dehydratase  3 hydroxyphenyloctanoyl CoA
   H2O + Phenyl octa 2 enoyl CoA <-> 3 Hydroxyphenyloctanoyl CoA  (cytosol)
   Genes: k141_267_75 or k141_60_91

75. 3 hydroxyacyl CoA dehydrogenase  3 oxophenyoctanoyl CoA
   3 Hydroxyphenyloctanoyl CoA + NAD+ -> 3 Oxophenyloctanoyl CoA + H+ + NADH  (cytosol)
   Genes: k141_60_91

76. Acetyl CoA C acyltransferase  3 oxophenyloctanoyl CoA
   3 Oxophenyloctanoyl CoA + CoA -> Acetyl-CoA + Phenyl Hexanoyl CoA Phe C160CoA  (cytosol)
   Genes: k141_60_90

77. Acyl CoA dehydrogenase  Phenylhexanoyl CoA
   FAD + Phenyl Hexanoyl CoA Phe C160CoA + 2 H+ <-> FADH2 + Phenyl hexa 2 enoyl CoA  (cytosol)
   Genes: k141_218_80

78. 3 hydroxyacyl CoA dehydratase  3 hydroxyphenylhexanoyl CoA
   H2O + Phenyl hexa 2 enoyl CoA <-> 3 Hydroxyphenylhexanoyl CoA  (cytosol)
   Genes: k141_267_75 or k141_60_91

79. 3 hydroxyacyl CoA dehydrogenase  3 oxophenyhexanoyl CoA
   3 Hydroxyphenylhexanoyl CoA + NAD+ -> 3 Oxophenylhexanoyl CoA + H+ + NADH  (cytosol)
   Genes: k141_60_91

80. Acetyl CoA C acyltransferase  3 oxophenylhexanoyl CoA
   3 Oxophenylhexanoyl CoA + CoA -> Acetyl-CoA + 4 Phenyl butyryl CoA Phe C4CoA  (cytosol)
   Genes: k141_60_90

81. Acyl CoA dehydrogenase  Phenylbutyryl CoA
   FAD + 4 Phenyl butyryl CoA Phe C4CoA + 2 H+ <-> FADH2 + 4 Phenyl but 2 enoyl CoA  (cytosol)
   Genes: k141_218_80

82. 3 hydroxyacyl CoA dehydratase  3 hydroxyphenylbutyryl CoA
   H2O + 4 Phenyl but 2 enoyl CoA <-> 3 Hydroxyphenylbutanoyl CoA  (cytosol)
   Genes: k141_267_75 or k141_60_91

83. 3 hydroxyacyl CoA dehydrogenase  3 oxophenybutyryl CoA
   3 Hydroxyphenylbutanoyl CoA + NAD+ -> 3 Oxophenylbutanoyl CoA + H+ + NADH  (cytosol)
   Genes: k141_60_91

84. Acetyl CoA C acyltransferase  3 oxophenylbutyryl CoA
   3 Oxophenylbutanoyl CoA + CoA -> Acetyl-CoA + Phenylacetyl-CoA  (cytosol)
   Genes: k141_60_90

85. Fatty acid  CoA ligase  Phenyl pentanoate transport via vectoral Co A coupling
   ATP [cytosol] + CoA [cytosol] + H+ [periplasm] + 5 phenylvaleric acid [periplasm] -> AMP [cytosol] + H+ [cytosol] + Diphosphate [cytosol] + Phenyl Pentanoyl CoA Phe C50CoA [cytosol]
   Genes: k141_48_112

86. Acyl CoA dehydrogenase  Phenylpentanoyl CoA
   FAD + Phenyl Pentanoyl CoA Phe C50CoA + 2 H+ <-> FADH2 + Phenyl pent 2 enoyl CoA  (cytosol)
   Genes: k141_218_80

87. 3 hydroxyacyl CoA dehydratase  3 hydroxyphenylpentanoyl CoA
   H2O + Phenyl pent 2 enoyl CoA <-> 3 Hydroxyphenylpentanoyl CoA  (cytosol)
   Genes: k141_267_75 or k141_60_91

88. 3 hydroxyacyl CoA dehydrogenase  3 oxophenypentanoyl CoA
   3 Hydroxyphenylpentanoyl CoA + NAD+ -> 3 Oxophenylpentanoyl CoA + H+ + NADH  (cytosol)
   Genes: k141_60_91

89. Acetyl CoA C acyltransferase  3 oxophenylpentaoyl CoA
   3 Oxophenylpentanoyl CoA + CoA -> Acetyl-CoA + 3 Phenyl propionyl CoA Phe C30 CoA  (cytosol)
   Genes: k141_60_90

90. Acyl CoA dehydrogenase  Phenylpropionyl CoA
   FAD + 3 Phenyl propionyl CoA Phe C30 CoA + 2 H+ <-> Cinnamoyl CoA + FADH2  (cytosol)
   Genes: k141_218_80

91. Cinnamoyl CoA Hydrolase
   Cinnamoyl CoA + H2O -> Trans-Cinnamate + CoA + H+  (cytosol)

92. Fatty acid  CoA ligase  Phenyl hexanoate transport via vectoral Co A coupling
   ATP [cytosol] + CoA [cytosol] + H+ [periplasm] + 6 Phenylhexanoic acid [periplasm] -> AMP [cytosol] + H+ [cytosol] + Phenyl Hexanoyl CoA Phe C160CoA [cytosol] + Diphosphate [cytosol]
   Genes: k141_48_112

93. Fatty acid  CoA ligase  Phenyl heptanoate transport via vectoral Co A coupling
   ATP [cytosol] + CoA [cytosol] + H+ [periplasm] + 7 Phenylheptanoic acid [periplasm] -> AMP [cytosol] + H+ [cytosol] + Phenyl Heptanoyl CoA Phe C70CoA [cytosol] + Diphosphate [cytosol]
   Genes: k141_48_112

94. Acyl CoA dehydrogenase  Phenylheptanoyl CoA
   FAD + Phenyl Heptanoyl CoA Phe C70CoA + 2 H+ <-> FADH2 + Phenyl hepta 2 enoyl CoA  (cytosol)
   Genes: k141_218_80

95. 3 hydroxyacyl CoA dehydratase  3 hydroxyphenylheptanoyl CoA
   H2O + Phenyl hepta 2 enoyl CoA <-> 3 Hydroxyphenylheptanoyl CoA  (cytosol)
   Genes: k141_267_75 or k141_60_91

96. 3 hydroxyacyl CoA dehydrogenase  3 oxophenyheptanoyl CoA
   3 Hydroxyphenylheptanoyl CoA + NAD+ -> 3 Oxophenylheptanoyl CoA + H+ + NADH  (cytosol)
   Genes: k141_60_91

97. Acetyl CoA C acyltransferase  3 oxophenylheptanoyl CoA
   3 Oxophenylheptanoyl CoA + CoA -> Acetyl-CoA + Phenyl Pentanoyl CoA Phe C50CoA  (cytosol)
   Genes: k141_60_90

98. Fatty acid  CoA ligase  Phenyl octanoate transport via vectoral Co A coupling
   ATP [cytosol] + CoA [cytosol] + H+ [periplasm] + 8 Phenyloctanoic acid [periplasm] -> AMP [cytosol] + H+ [cytosol] + Phenyl Octanoyl CoA Phe C80CoA [cytosol] + Diphosphate [cytosol]
   Genes: k141_48_112

99. Fatty acid  CoA ligase  Phenyl nonanoate transport via vectoral Co A coupling
   ATP [cytosol] + CoA [cytosol] + H+ [periplasm] + 9 Phenylnonanoic acid [periplasm] -> AMP [cytosol] + H+ [cytosol] + Phenyl nonanoyl CoA Phe C90CoA [cytosol] + Diphosphate [cytosol]
   Genes: k141_48_112

100. Acyl CoA dehydrogenase  Phenylnonanoyl CoA
   FAD + Phenyl nonanoyl CoA Phe C90CoA + 2 H+ <-> FADH2 + Phenyl nona 2 enoyl CoA  (cytosol)
   Genes: k141_218_80

101. 3 hydroxyacyl CoA dehydratase  3 hydroxyphenylnonanoyl CoA
   H2O + Phenyl nona 2 enoyl CoA <-> 3 Hydroxyphenylnonanoyl CoA  (cytosol)
   Genes: k141_267_75 or k141_60_91

102. 3 hydroxyacyl CoA dehydrogenase  3 oxophenynonanoyl CoA
   3 Hydroxyphenylnonanoyl CoA + NAD+ -> 3 Oxophenylnonanoyl CoA + H+ + NADH  (cytosol)
   Genes: k141_60_91

103. Acetyl CoA C acyltransferase  3 oxophenylnonanoyl CoA
   3 Oxophenylnonanoyl CoA + CoA -> Acetyl-CoA + Phenyl Heptanoyl CoA Phe C70CoA  (cytosol)
   Genes: k141_60_90

104. Fatty acid  CoA ligase  6 acetylthiohexanoate transport via vectoral Co A coupling
   6 acetylthiohexanoic acid [periplasm] + ATP [cytosol] + CoA [cytosol] + H+ [periplasm] -> 6 Acetylthiohexanoyl CoA [cytosol] + AMP [cytosol] + H+ [cytosol] + Diphosphate [cytosol]
   Genes: k141_48_112

105. Acyl CoA dehydrogenase  6 acetylthiohexanoyl CoA
   6 Acetylthiohexanoyl CoA + FAD + 2 H+ <-> 6 acetylthiohex 2 enoyl CoA + FADH2  (cytosol)
   Genes: k141_218_80

106. 3 hydroxyacyl CoA dehydratase  3 hydroxy 6 acetylthiohexanoyl CoA
   6 acetylthiohex 2 enoyl CoA + H2O <-> 3 Hydroxy 6 acetylthiohexanoyl CoA  (cytosol)
   Genes: k141_267_75 or k141_60_91

107. 3 hydroxyacyl CoA dehydrogenase  3 oxo 6acetylthiohexanoyl CoA
   3 Hydroxy 6 acetylthiohexanoyl CoA + NAD+ -> 3 Oxo 6 acetylthiohexanoyl CoA + H+ + NADH  (cytosol)
   Genes: k141_60_91

108. Acetyl CoA C acyltransferase  3 oxo 6 acetylthiohexanoyl CoA
   3 Oxo 6 acetylthiohexanoyl CoA + CoA -> 4 Acetylthiobutanoyl CoA + Acetyl-CoA  (cytosol)
   Genes: k141_60_90 or k141_99_34

109. Acyl CoA dehydrogenase  4 acetylthiobutanoyl CoA
   4 Acetylthiobutanoyl CoA + FAD + 2 H+ <-> 4 acetylthiobut 2 enoyl CoA + FADH2  (cytosol)
   Genes: k141_218_80

110. 3 hydroxyacyl CoA dehydratase  3 hydroxy 4 acetylthiobutanoyl CoA
   4 acetylthiobut 2 enoyl CoA + H2O <-> 3 Hydroxy 4 acetylthiobutanyl CoA  (cytosol)
   Genes: k141_267_75 or k141_60_91

111. 3 hydroxyacyl CoA dehydrogenase  3 oxo  11Z  octadecenyl CoA
   3 hydroxy 11Z octadecenyl CoA + NAD+ -> 3 oxo 11Z octadecenyl CoA + H+ + NADH  (cytosol)
   Genes: k141_60_91

112. Acetyl CoA C acyltransferase  cis hexadec 9 enoyl CoA
   3 oxo 11Z octadecenyl CoA + CoA -> Acetyl-CoA + Hexadecenoyl-CoA (n-C16:1CoA)  (cytosol)
   Genes: k141_60_90 or k141_99_34

113. 3 hydroxyacyl CoA dehydrogenase  3 oxo  9Z  hexadecenyl CoA
   S 3 hydroxy 9Z hexadecenyl CoA + NAD+ -> 3 oxo 9Z hexadecenyl CoA + H+ + NADH  (cytosol)
   Genes: k141_60_91

114. Acetyl CoA C acyltransferase  cis tetradec 7 enoyl CoA
   3 oxo 9Z hexadecenyl CoA + CoA -> Acetyl-CoA + Tetradecenoyl-CoA (n-C14:1CoA)  (cytosol)
   Genes: k141_60_90 or k141_99_34

115. 3 hydroxyacyl CoA dehydrogenase  3 oxo  7Z  tetradecenyl CoA
   S 3 hydroxy 7Z tetradecenyl CoA + NAD+ -> 3 oxo 7Z tetradecenyl CoA + H+ + NADH  (cytosol)
   Genes: k141_60_91

116. Acetyl CoA C acyltransferase  cis dodedec 5 enoyl CoA  C121d5
   3 oxo 7Z tetradecenyl CoA + CoA -> Acetyl-CoA + Cis dodedec 5 enoyl CoA  (cytosol)
   Genes: k141_60_90 or k141_99_34

117. 3 hydroxyacyl CoA dehydrogenase  3 oxo  5Z  dodedecenyl CoA
   S 3 hydroxy 5Z dodedecenyl CoA + NAD+ -> 3 oxo 5Z dodedecenyl CoA + H+ + NADH  (cytosol)
   Genes: k141_60_91

118. Acetyl CoA C acyltransferase  cis dec 3 enoyl CoA  C101d3
   3 oxo 5Z dodedecenyl CoA + CoA -> Acetyl-CoA + 1-decanoyl-CoA  (cytosol)
   Genes: k141_60_90 or k141_99_34

119. Decenyl coa cis trans isomerization  cis dec 3 enoyl CoA
   1-decanoyl-CoA -> Trans-Dec-2-enoyl-CoA + H+  (cytosol)
   Genes: k141_60_91

120. 3 hydroxyacyl CoA dehydrogenase  3 oxo  9Z  octadecenyl CoA
   S 3 hydroxy 9Z octadecenyl CoA + NAD+ -> 3 oxo 9Z octadecenyl CoA + H+ + NADH  (cytosol)
   Genes: k141_60_91

121. Acetyl CoA C acyltransferase  cis hexadec 7 enoyl CoA
   3 oxo 9Z octadecenyl CoA + CoA -> Acetyl-CoA + Cis hexadec 7 enoyl CoA  (cytosol)
   Genes: k141_60_90 or k141_99_34

122. 3 hydroxyacyl CoA dehydrogenase  3 oxo  7Z  hexadecenyl CoA
   S 3 hydroxy 7Z hexadecenyl CoA + NAD+ -> 3 oxo 7Z hexadecenyl CoA + H+ + NADH  (cytosol)
   Genes: k141_60_91

123. Acetyl CoA C acyltransferase  cis tetradec 5 enoyl CoA
   3 oxo 7Z hexadecenyl CoA + CoA -> Acetyl-CoA + Cis tetradec 5 enoyl CoATetradecenoyl CoA n C141d5CoA  (cytosol)
   Genes: k141_60_90 or k141_99_34

124. 3 hydroxyacyl CoA dehydrogenase  3 oxo  5Z  tetradecenyl CoA
   3-hydroxy-(5Z)-dodecenoyl-CoA + NAD+ -> 3 oxo 5Z tetradecenyl CoA + H+ + NADH  (cytosol)
   Genes: k141_60_91

125. Acetyl CoA C acyltransferase  cis dodedec 3 enoyl CoA  C121d3
   3 oxo 5Z tetradecenyl CoA + CoA -> Acetyl-CoA + Cis dodedec 3 enoyl CoAdodedecenoyl CoA n C121d3CoA  (cytosol)
   Genes: k141_60_90 or k141_99_34

126. Dodecenyl coa cis trans isomerization  cis dodec 3 enoyl CoA
   Cis dodedec 3 enoyl CoAdodedecenoyl CoA n C121d3CoA -> Trans-Dodec-2-enoyl-CoA  (cytosol)
   Genes: k141_60_91

127. 3 hydroxyacyl CoA dehydrogenase  3 oxo  6Z  octadecenyl CoA
   S 3 hydroxy 6Z octadecenyl CoA + NAD+ -> 3 oxo 6Z octadecenyl CoA + H+ + NADH  (cytosol)
   Genes: k141_60_91

128. Acetyl CoA C acyltransferase  cis hexadec 4 enoyl CoA
   3 oxo 6Z octadecenyl CoA + CoA -> Acetyl-CoA + Cis hexadec 4 enoyl CoA  (cytosol)
   Genes: k141_60_90 or k141_99_34

129. 3 hydroxyacyl CoA dehydrogenase  3 oxo  4Z  hexadecenyl CoA
   S 3 hydroxy 4Z hexadecenyl CoA + NAD+ -> 3 oxo 4Z hexadecenyl CoA + H+ + NADH  (cytosol)
   Genes: k141_60_91

130. Acetyl CoA C acyltransferase  cis tetradec 2 enoyl CoA
   3 oxo 4Z hexadecenyl CoA + CoA -> Acetyl-CoA + Cis tetradec 2 enoyl CoATetradecenoyl CoA n C141 2Z CoA  (cytosol)
   Genes: k141_60_90 or k141_99_34

131. Cis trans enoyl CoA isomerase  cis tetradec 2 enoyl CoA
   Cis tetradec 2 enoyl CoATetradecenoyl CoA n C141 2Z CoA <-> Trans-Tetradec-2-enoyl-CoA  (cytosol)

132. 3 hydroxyacyl CoA dehydrogenase  3 oxo  9Z 12Z  octadec dienyl CoA
   S 3 hydroxy 9Z 12Z octadecedienyl CoA + NAD+ -> 3 oxo 9Z 12Z octadec dienyl CoA + H+ + NADH  (cytosol)
   Genes: k141_60_91

133. Acetyl CoA C acyltransferase  cis cis hexadec 7 10 dienoyl CoA
   3 oxo 9Z 12Z octadec dienyl CoA + CoA -> Acetyl-CoA + Cis cis hexadec 7 10 dienoyl CoA  (cytosol)
   Genes: k141_60_90 or k141_99_34

134. 3 hydroxyacyl CoA dehydrogenase  3 oxo  7Z 10Z  hexadec dienyl CoA
   3-hydroxy-(7Z,10Z)-hexadecadienoyl-CoA + NAD+ -> 3-oxo-(7Z,10Z)-hexadecadienoyl-CoA + H+ + NADH  (cytosol)
   Genes: k141_60_91

135. Acetyl CoA C acyltransferase  cis cis tetradec 5 8 dienoyl CoA
   3-oxo-(7Z,10Z)-hexadecadienoyl-CoA + CoA -> Acetyl-CoA + Cis cis tetradec 5 8 dienoyl CoA  (cytosol)
   Genes: k141_60_90 or k141_99_34

136. 3 hydroxyacyl CoA dehydrogenase  3 oxo  5Z 8Z  tetradec dienyl CoA
   S 3 hydroxy 5Z 8Z tetradecedienyl CoA + NAD+ -> 3 oxo 5Z 8Z tetradec dienyl CoA + H+ + NADH  (cytosol)
   Genes: k141_60_91

137. Acetyl CoA C acyltransferase  cis cis dodedec 3 6 dienoyl CoA
   3 oxo 5Z 8Z tetradec dienyl CoA + CoA -> Acetyl-CoA + Cis cis dodedec 3 6 dienoyl CoA  (cytosol)
   Genes: k141_60_90 or k141_99_34

138. Cis trans isomerization  cis trans isomerization  3Z 6Z dodec dienoyl CoA
   Cis cis dodedec 3 6 dienoyl CoA -> Trans cis dodedec 2 6 dienoyl CoA  (cytosol)
   Genes: k141_60_91

139. 3 hydroxyacyl CoA dehydrogenase  3 oxo  6Z  dodedecenyl CoA
   S 3 hydroxy 6Z dodedecenyl CoA + NAD+ -> 3 oxo 6Z dodedecenyl CoA + H+ + NADH  (cytosol)
   Genes: k141_60_91

140. Acetyl CoA C acyltransferase  4 cis decenoyl CoA
   3 oxo 6Z dodedecenyl CoA + CoA -> Acetyl-CoA + 4 cis decenoyl CoA  (cytosol)
   Genes: k141_60_90 or k141_99_34

141. 3 hydroxyacyl CoA dehydrogenase  3 oxo  4Z  decenyl CoA
   3 Hydroxy 4Z decenoyl CoA + NAD+ -> 3 oxo 4Z decenoyl CoA + H+ + NADH  (cytosol)
   Genes: k141_60_91

Subsystem: Fatty Acid Metabolism